Phospholipid Biosynthesis CL(14:0/16:1(9Z)/14:0/19:0cycw7) (PW651626)

Organism: Acetomicrobium hydrogeniformans
Category: Metabolic
Propagated by homology from PW001041

Description
Phospholipids are membrane components in E. coli. The major phospholipids of E. coli are phosphatidylethanolamine, phosphatidylglycerol, and cardiolipin. All phospholipids contain sn-glycerol-3-phosphate esterified with fatty acids at the sn-1 and sn-2 positions. The reaction starts from a glycerone phosphate (dihydroxyacetone phosphate) produced in glycolysis. The glycerone phosphate is transformed into an sn-glycerol 3-phosphate (glycerol 3 phosphate) by NADPH-driven glycerol-3-phosphate dehydrogenase. sn-Glycerol 3-phosphate is transformed to a 1-acyl-sn-glycerol 3-phosphate (lysophosphatidic acid). This can be achieved by an sn-glycerol-3-phosphate acyltransferase that interacts either with a long-chain acyl-CoA or with an acyl-[acp]. The 1-acyl-sn-glycerol 3-phosphate is transformed into a 1,2-diacyl-sn-glycerol 3-phosphate (phosphatidic acid) through a 1-acylglycerol-3-phosphate O-acyltransferase. This compound is then converted into a CPD-diacylglycerol through a CTP phosphatidate cytididyltransferase. CPD-diacylglycerol can be transformed either into an L-1-phosphatidylserine or an L-1-phosphatidylglycerol-phosphate through a phosphatidylserine synthase or a phosphatidylglycerophosphate synthase, respectively. The L-1-phosphatidylserine transforms into L-1-phosphatidylethanolamine through a phosphatidylserine decarboxylase. On the other hand, L-1-phosphatidylglycerol-phosphate gets transformed into an L-1-phosphatidyl-glycerol through a phosphatidylglycerophosphatase. These 2 products combine to produce a cardiolipin and an ethanolamine. The L-1 phosphatidyl-glycerol can also interact with cardiolipin synthase resulting in a glycerol and a cardiolipin.

Proteins
Glycerol-3-phosphate dehydrogenase [NAD(P)+]; Phosphatidate cytidylyltransferase; Cardiolipin synthase; Uncharacterized protein; CDP-diacylglycerol--glycerol-3-phosphate 3-phosphatidyltransferase; RNA polymerase sigma factor; Phosphatidylglycerophosphatase A; Pyruvate dehydrogenase

Genes in the diagram
gpsA, arcA, HMPREF1705_03505, HMPREF1705_03381, cls, HMPREF1705_03817, pgsA, GX397_04270, HMPREF1705_04224

Metabolites
acyl-[acp] ; a holo-[acyl-carrier protein]; Carbon dioxide; CDP-DG(14:0/16:1(9Z)); CDP-DG(14:0/19:0cycw7); CL(14:0/16:1(9Z)/14:0/19:0cycw7); Coenzyme A; Cytidine monophosphate; Cytidine triphosphate; Dihydroxyacetone phosphate; Ethanolamine; Glycerol; Glycerol 3-phosphate; Hydrogen Ion; L-Serine; LysoPA(14:0/0:0); NADP; NADPH; PA(14:0/16:1(9Z)); Palmitoleyl-CoA; PE(14:0/16:1(9Z)); PG(14:0/16:1(9Z)); PG(14:0/19:0cycw7); PGP(14:0/19:0cycw7); Phosphate; PS(14:0/16:1(9Z)); Pyrophosphate; Tetradecanoyl-CoA ; Water

Reactions among these elements
1. PA(14:0/16:1(9Z)) + Hydrogen Ion + Cytidine triphosphate => Pyrophosphate + CDP-DG(14:0/16:1(9Z)); catalyst: Phosphatidate cytidylyltransferase
2. PG(14:0/19:0cycw7) + PG(14:0/16:1(9Z)) => Glycerol + CL(14:0/16:1(9Z)/14:0/19:0cycw7); catalyst: cardiolipin synthase